One subsystem of 28091.9 (emmamglass/ProbioticsAndWomensHealth), a genome-scale metabolic model of Neisseria weaveri: 8 reactions and 2 genes.
The model file names no subsystems; reactions are grouped by the subsystem or pathway that their identifiers have in BiGG, VMH, KEGG or MetaCyc, so a group may be only a fragment of its pathway.
Identifiers like nwe:SAMEA3174300_0902 are KEGG genes, often of other species, which seem to stand in for this genome's matching genes.

1. Acetyl-Coa C-Acyltransferase, Putative / 3-Ketoacyl-Coa Thiolase, Putative, EC 2.3.1.16, 2.3.1.9
   Butyryl-CoA + Acetyl-CoA <=> 3-Oxohexanoyl-CoA + CoA  (cytosol)
   Genes: nwe:SAMEA3174300_0902

2. Enoyl-Coa Hydratase (C8:0), EC 4.2.1.17, 4.2.1.74
   (S)-Hydroxyoctanoyl-CoA <=> (2E)-Octenoyl-CoA + H2O  (cytosol)
   Genes: dex:HWD60_13890

3. Enoyl-Coa Hydratase (C6:0), EC 4.2.1.-, 4.2.1.17, 4.2.1.74
   (S)-Hydroxyhexanoyl-CoA <=> (2E)-Hexenoyl-CoA + H2O  (cytosol)
   Genes: dex:HWD60_13890

4. Enoyl-Coa Hydratase (C14:0), EC 4.2.1.17, 4.2.1.74
   (S)-3-Hydroxytetradecanoyl-CoA <=> (2E)-Tetradecenoyl-CoA + H2O  (cytosol)
   Genes: dex:HWD60_13890

5. Enoyl-Coa Hydratase (C12:0), EC 4.2.1.17, 4.2.1.74
   (S)-3-Hydroxydodecanoyl-CoA <=> (2E)-Dodecenoyl-CoA + H2O  (cytosol)
   Genes: dex:HWD60_13890

6. Enoyl-Coa Hydratase (C10:0), EC 4.2.1.17, 4.2.1.74
   (S)-Hydroxydecanoyl-CoA <=> (2E)-Decenoyl-CoA + H2O  (cytosol)
   Genes: dex:HWD60_13890

7. (3S)-3-Hydroxyacyl-CoA hydro-lyase, EC 4.2.1.-, 4.2.1.134, 4.2.1.17
   (S)-3-Hydroxyacyl-CoA <=> trans-2-Enoyl-CoA + H2O  (cytosol)
   Genes: dex:HWD60_13890

8. Enoyl-Coa Hydratase (C16:0), EC 4.2.1.17, 4.2.1.74
   (S)-3-Hydroxyhexadecanoyl-CoA <=> (2E)-Hexadecenoyl-CoA + H2O  (cytosol)
   Genes: dex:HWD60_13890

Genes: nwe:SAMEA3174300_0902, dex:HWD60_13890

Subsystem: Fatty acid elongation